One subsystem of 451.12 (emmamglass/PATHGENN), a genome-scale metabolic model of Legionella micdadei: 7 reactions and 8 genes.
The model file names no subsystems; reactions are grouped by the subsystem or pathway that their identifiers have in BiGG, VMH, KEGG or MetaCyc, so a group may be only a fragment of its pathway.
Gene identifiers with a prefix, such as tmc:LMI_3014, appear to be sequence matches in KEGG and can belong to other species.

- L-Aspartate + H+ -> beta-Alanine + CO2 in the cytosol. L-Aspartate 1-Carboxy-Lyase (Beta-Alanine-Forming) (EC 4.1.1.11, 4.1.1.15), encoded by tmc:LMI_3014.
- 3-Aminopropanal + H2O + NAD <-> NADH + 2 H+ + beta-Alanine in the cytosol. 3-aminopropanal:NAD+ oxidoreductase (EC 1.2.1.-, 1.2.1.19, 1.2.1.3), encoded by tmc:LMI_1553.
- Pantoate + ATP + beta-Alanine -> PPi + AMP + 2 H+ + PAN in the cytosol. Pantoate:Beta-Alanine Ligase (Amp-Forming) (EC 6.3.2.1), encoded by tmc:LMI_0267.
- 3-Hydroxypropanoyl-CoA <-> H2O + Acrylyl-CoA in the cytosol. 3-Hydroxypropionyl-CoA hydro-lyase (EC 4.2.1.116, 4.2.1.17), encoded by tmc:LMI_1447 or tmc:LMI_2021 or dex:HWD60_13890.
- Acrylyl-CoA + FADH2 -> FAD + Propionyl-CoA in the cytosol. Propanoyl-Coa:(Acceptor) 2,3-Oxidoreductase (EC 1.3.99.3), encoded by tmc:LMI_1513.
- 3-Oxopropanoate + NAD + CoA <-> NADH + CO2 + Acetyl-CoA in the cytosol. 3-Oxopropanoate:NAD+ oxidoreductase (decarboxylating, (EC 1.2.1.18, 1.2.1.27), encoded by tmc:LMI_0141.
- NADP + CoA + 3-Oxopropanoate <-> NADPH + CO2 + Acetyl-CoA in the cytosol. 3-Oxopropanoate:NADP+ oxidoreductase (decarboxylating, (EC 1.2.1.18), encoded by tmc:LMI_0141.

Subsystem: beta-Alanine metabolism